bg11-EX_photon_e478.046-treatment_5h_37.5Context_Model (extrevaro/e-merlin): Citric Acid Cycle
Organism: an organism or community that the file does not name
6 reactions and 7 genes.
The model file names no subsystems; reactions are grouped by the subsystem or pathway that their identifiers have in BiGG, VMH, KEGG or MetaCyc, so a group may be only a fragment of its pathway.

1. Fumarase, EC 4.2.1.2
   H2O + Fumarate <=> L-Malate  (cytosol)
   Genes: SGL_RS13465

2. Malate dehydrogenase, EC 1.1.1.299, 1.1.1.37
   NAD+ + L-Malate <=> H+ + NADH + Oxaloacetate  (cytosol)
   Genes: SGL_RS14885

3. Citrate synthase, EC 2.3.3.1, 2.3.3.16, 2.3.3.3
   H2O + Acetyl-CoA + Oxaloacetate => H+ + CoA + Citrate  (cytosol)
   Genes: SGL_RS13790

4. Aconitate hydratase, EC 4.2.1.3
   Citrate <=> Isocitrate  (cytosol)
   Genes: SGL_RS17360

5. Isocitrate dehydrogenase (NADP), EC 1.1.1.42
   NADP+ + Isocitrate => NADPH + CO2 + 2-Oxoglutarate  (cytosol)
   Genes: SGL_RS03210

6. Succinyl-CoA synthetase (ADP-forming), EC 6.2.1.5
   ATP C10H12N5O13P3 + CoA + Succinate <=> ADP C10H12N5O10P2 + Phosphate + Succinyl-CoA  (cytosol)
   Genes: SGL_RS03770 and SGL_RS11225